A KEGG organism pathway
Organism: Neodiprion fabricii (Eukaryotes > Animals > Insects > Hymenoptera) (part 9 of 9)
The steps and any description are KEGG's general ones. This genome's genes are matched to them by orthology.

Further reactions:
Protein lysine <=> Protein N6-methyl-L-lysine. Protein lysine + S-Adenosyl-L-methionine <=> Protein N6-methyl-L-lysine + S-Adenosyl-L-homocysteine (R03875, EC 2.1.1.354, 2.1.1.355, 2.1.1.356, 2.1.1.357, 2.1.1.360, 2.1.1.361, 2.1.1.60). Catalysed by [histone H3]-lysine9 N-trimethyltransferase SUV39H: Su(var)3-9 (124183374); [histone H3]-lysine4/36 N-trimethyltransferase SMYD: Smyd3 (124176183); [histone H3]-lysine79 N-trimethyltransferase: gpp (124181392); [histone H4]-lysine20 N-methyltransferase SETD8: Set8 (124177945); [histone H3]-lysine27 N-trimethyltransferase EZH2: E(z) (124175319); [histone H3]-lysine36 N-dimethyltransferase SETMAR: 124175569; calmodulin-lysine N-methyltransferase: 124178985.
Protein N6-methyl-L-lysine <=> Protein N6,N6-dimethyl-L-lysine. S-Adenosyl-L-methionine + Protein N6-methyl-L-lysine <=> S-Adenosyl-L-homocysteine + Protein N6,N6-dimethyl-L-lysine (R04866, EC 2.1.1.354, 2.1.1.355, 2.1.1.356, 2.1.1.357, 2.1.1.360, 2.1.1.60). Catalysed by [histone H3]-lysine9 N-trimethyltransferase SUV39H: Su(var)3-9; [histone H3]-lysine4/36 N-trimethyltransferase SMYD: Smyd3; [histone H3]-lysine79 N-trimethyltransferase: gpp; [histone H3]-lysine27 N-trimethyltransferase EZH2: E(z); [histone H3]-lysine36 N-dimethyltransferase SETMAR: 124175569; calmodulin-lysine N-methyltransferase: 124178985.
Protein N6,N6-dimethyl-L-lysine <=> Protein N6,N6,N6-trimethyl-L-lysine. S-Adenosyl-L-methionine + Protein N6,N6-dimethyl-L-lysine <=> S-Adenosyl-L-homocysteine + Protein N6,N6,N6-trimethyl-L-lysine (R04867, EC 2.1.1.354, 2.1.1.355, 2.1.1.356, 2.1.1.360, 2.1.1.366, 2.1.1.60). Catalysed by [histone H3]-lysine9 N-trimethyltransferase SUV39H: Su(var)3-9; [histone H3]-N6,N6-dimethyl-lysine9 N-methyltransferase: egg (124181100); [histone H3]-lysine4/36 N-trimethyltransferase SMYD: Smyd3; [histone H3]-lysine79 N-trimethyltransferase: gpp; [histone H3]-lysine27 N-trimethyltransferase EZH2: E(z); calmodulin-lysine N-methyltransferase: 124178985.
Glutaminyl-tRNA <=> L-Glutamyl-tRNA(Gln). Glutaminyl-tRNA + L-Glutamate + Orthophosphate + ADP <=> L-Glutamyl-tRNA(Gln) + L-Glutamine + ATP + H2O (R03905, EC 6.3.5.7). Catalysed by aspartyl-tRNA(Asn)/glutamyl-tRNA(Gln) amidotransferase subunit A: GatA (124176411); aspartyl-tRNA(Asn)/glutamyl-tRNA(Gln) amidotransferase subunit B: GatB (124176404); aspartyl-tRNA(Asn)/glutamyl-tRNA(Gln) amidotransferase subunit C: GatC (124178376).
3-Hydroxyisovaleryl-CoA <=> 3-Methylcrotonyl-CoA. 3-Hydroxyisovaleryl-CoA <=> 3-Methylcrotonyl-CoA + H2O (R04137, EC 4.2.1.17). Catalysed by enoyl-CoA hydratase / long-chain 3-hydroxyacyl-CoA dehydrogenase: Mtpalpha.
2-Acyl-1-alkyl-sn-glycero-3-phosphate <=> 1-Alkyl-2-acylglycerol. 2-Acyl-1-alkyl-sn-glycero-3-phosphate + H2O <=> 1-Alkyl-2-acylglycerol + Orthophosphate (R04162, EC 3.1.3.4). Catalysed by phospholipid phosphatase: wun.
Globoside <=> alpha-D-Galactosyl-(1->4)-beta-D-galactosyl-(1->4)-beta-D-glucosyl-(1<->1)-ceramide. alpha-D-Galactosyl-(1->4)-beta-D-galactosyl-(1->4)-beta-D-glucosyl-(1<->1)-ceramide + N-Acetyl-D-galactosamine <=> Globoside + H2O (R04184, EC 3.2.1.52). Catalysed by hexosaminidase: 124175459, Hexo1, 124185192.
(2S,3S)-3-Hydroxy-2-methylbutanoyl-CoA <=> 2-Methylacetoacetyl-CoA. (2S,3S)-3-Hydroxy-2-methylbutanoyl-CoA + NAD+ <=> 2-Methylacetoacetyl-CoA + NADH + H+ (R04203, EC 1.1.1.178, 1.1.1.35). Catalysed by 3-hydroxyacyl-CoA dehydrogenase: 124183402; 3-hydroxyacyl-CoA dehydrogenase / 3-hydroxy-2-methylbutyryl-CoA dehydrogenase: scu (124174619).
(2S,3S)-3-Hydroxy-2-methylbutanoyl-CoA <=> 2-Methylbut-2-enoyl-CoA. (2S,3S)-3-Hydroxy-2-methylbutanoyl-CoA <=> 2-Methylbut-2-enoyl-CoA + H2O (R04204, EC 4.2.1.17). Catalysed by enoyl-CoA hydratase / long-chain 3-hydroxyacyl-CoA dehydrogenase: Mtpalpha.
2-Methylbut-2-enoyl-CoA <=> (S)-2-Methylbutanoyl-CoA. (S)-2-Methylbutanoyl-CoA + Acceptor <=> 2-Methylbut-2-enoyl-CoA + Reduced acceptor (R03172, EC 1.3.8.1, 1.3.8.5, 1.3.8.7). Catalysed by butyryl-CoA dehydrogenase: Arc42; acyl-CoA dehydrogenase: Mcad; short-chain 2-methylacyl-CoA dehydrogenase: 124178858.
2-Aminoethylphosphonate <=> CMP-2-aminoethylphosphonate. CTP + 2-Aminoethylphosphonate <=> Diphosphate + CMP-2-aminoethylphosphonate (R04247, EC 2.7.7.14). Catalysed by ethanolamine-phosphate cytidylyltransferase: Pect.
CMP-2-aminoethylphosphonate <=> Diacylglyceryl-2-aminoethylphosphonate. CMP-2-aminoethylphosphonate + 1,2-Diacyl-sn-glycerol <=> CMP + Diacylglyceryl-2-aminoethylphosphonate (R04920, EC 2.7.8.1). Catalysed by ethanolaminephosphotransferase: 124177793; choline/ethanolamine phosphotransferase: bbc.
O-1-Alk-1-enyl-2-acyl-sn-glycero-3-phosphoethanolamine <=> 1-Alkyl-2-acylglycerophosphoethanolamine. 1-Alkyl-2-acylglycerophosphoethanolamine + 2 Ferrocytochrome b5 + Oxygen + 2 H+ <=> O-1-Alk-1-enyl-2-acyl-sn-glycero-3-phosphoethanolamine + 2 Ferricytochrome b5 + 2 H2O (R04571, EC 1.14.19.77). Catalysed by plasmanylethanolamine desaturase: Kua (124176157).
O-1-Alk-1-enyl-2-acyl-sn-glycero-3-phosphoethanolamine <=> 1-Alkenyl-2-acylglycerol. O-1-Alk-1-enyl-2-acyl-sn-glycero-3-phosphoethanolamine + CMP <=> 1-Alkenyl-2-acylglycerol + CDP-ethanolamine (R07384, EC 2.7.8.1). Catalysed by ethanolaminephosphotransferase: 124177793; choline/ethanolamine phosphotransferase: bbc.
O-1-Alk-1-enyl-2-acyl-sn-glycero-3-phosphoethanolamine <=> 2-Acyl-1-(1-alkenyl)-sn-glycero-3-phosphate. O-1-Alk-1-enyl-2-acyl-sn-glycero-3-phosphoethanolamine + H2O <=> 2-Acyl-1-(1-alkenyl)-sn-glycero-3-phosphate + Ethanolamine (R07385, EC 3.1.4.4). Catalysed by phospholipase D1/2: Pld; phospholipase D3/4: 124181705.
Phosphatidylinositol-3,4,5-trisphosphate <=> 1-Phosphatidyl-D-myo-inositol 4,5-bisphosphate. Phosphatidylinositol-3,4,5-trisphosphate + H2O <=> 1-Phosphatidyl-D-myo-inositol 4,5-bisphosphate + Orthophosphate (R04513, EC 3.1.3.67). Catalysed by phosphatidylinositol-3,4,5-trisphosphate 3-phosphatase and dual-specificity protein phosphatase PTEN: Pten.
Phosphatidylinositol-3,4,5-trisphosphate <=> 1-Phosphatidyl-D-myo-inositol 4,5-bisphosphate. ATP + 1-Phosphatidyl-D-myo-inositol 4,5-bisphosphate <=> ADP + Phosphatidylinositol-3,4,5-trisphosphate (R04545, EC 2.7.1.153). Catalysed by phosphatidylinositol-4,5-bisphosphate 3-kinase catalytic subunit alpha/beta/delta: Pi3K92E (124179403).
D-Galactosyl-N-acetyl-D-galactosaminyl-(N-acetylneuraminyl)-D-galactosyl-D-glucosylceramide <=> N-Acetyl-D-galactosaminyl-(N-acetylneuraminyl)-D-galactosyl-D-glucosylceramide. D-Galactosyl-N-acetyl-D-galactosaminyl-(N-acetylneuraminyl)-D-galactosyl-D-glucosylceramide + H2O <=> N-Acetyl-D-galactosaminyl-(N-acetylneuraminyl)-D-galactosyl-D-glucosylceramide + D-Galactose (R04633, EC 3.2.1.23). Catalysed by beta-galactosidase: 124181944.
N-Acetyl-D-galactosaminyl-(N-acetylneuraminyl)-D-galactosyl-D-glucosylceramide <=> GM3. N-Acetyl-D-galactosaminyl-(N-acetylneuraminyl)-D-galactosyl-D-glucosylceramide + H2O <=> GM3 + N-Acetyl-D-galactosamine (R04586, EC 3.2.1.52). Catalysed by hexosaminidase: 124175459, Hexo1, 124185192.
5-Hydroxyindoleacetaldehyde <=> 5-Hydroxyindoleacetate. 5-Hydroxyindoleacetaldehyde + NAD+ + H2O <=> 5-Hydroxyindoleacetate + H+ + NADH (R04903, EC 1.2.1.3). Catalysed by aldehyde dehydrogenase (NAD+): Aldh, 124185455; aldehyde dehydrogenase family 7 member A1: Aldh7A1.
5-Hydroxykynurenamine <=> 4,6-Dihydroxyquinoline. 5-Hydroxykynurenamine + H2O + Oxygen <=> 4,6-Dihydroxyquinoline + Ammonia + Hydrogen peroxide + H2O (R04908, EC 1.4.3.4). Catalysed by monoamine oxidase: 124176909.
5-Hydroxykynurenamine <=> 5-Hydroxykynurenine. 5-Hydroxykynurenamine + CO2 <=> 5-Hydroxykynurenine (R04909, EC 4.1.1.28). Catalysed by aromatic-L-amino-acid/L-tryptophan decarboxylase: 124175188, Ddc.
Se-Methyl-L-selenocysteine <=> Methaneselenol. Se-Methyl-L-selenocysteine + H2O <=> Pyruvate + Ammonia + Methaneselenol (R09366, EC 4.4.1.1, 4.4.1.13). Catalysed by kynurenine---oxoglutarate transaminase / cysteine-S-conjugate beta-lyase / glutamine---phenylpyruvate transaminase: Kyat; cystathionine gamma-lyase: Cth.
L-Selenocystathionine <=> Selenohomocysteine. L-Selenocystathionine + H2O <=> Selenohomocysteine + Ammonia + Pyruvate (R04941, EC 4.4.1.13). Catalysed by kynurenine---oxoglutarate transaminase / cysteine-S-conjugate beta-lyase / glutamine---phenylpyruvate transaminase: Kyat.
L-Selenomethionine <=> Methaneselenol. L-Selenomethionine + H2O <=> Methaneselenol + Ammonia + 2-Oxobutanoate (R04770, EC 4.4.1.1). Catalysed by cystathionine gamma-lyase: Cth.
L-Selenomethionine <=> Selenomethionyl-tRNA(Met). ATP + L-Selenomethionine + tRNA(Met) <=> AMP + Diphosphate + Selenomethionyl-tRNA(Met) (R04773, EC 6.1.1.10). Catalysed by methionyl-tRNA synthetase: MetRS (124175029), 124181249.
D-Urobilinogen <=> Bilirubin beta-diglucuronide. Bilirubin beta-diglucuronide + 2 H2O + 3 Reduced acceptor <=> D-Urobilinogen + 2 D-Glucuronate + 3 Acceptor (R04979, EC 3.2.1.31). Catalysed by beta-glucuronidase: 124182167.
GA1 <=> GA2. GA1 + H2O <=> GA2 + D-Galactose (R05112, EC 3.2.1.23). Catalysed by beta-galactosidase: 124181944.
GA2 <=> Lactosylceramide. GA2 + H2O <=> Lactosylceramide + N-Acetyl-D-galactosamine (R03492, EC 3.2.1.52). Catalysed by hexosaminidase: 124175459, Hexo1, 124185192.
trans-3-Chloroacrylic acid <=> trans-3-Chloroallyl aldehyde. trans-3-Chloroallyl aldehyde + H2O <=> trans-3-Chloroacrylic acid + 2 H+ (R05237, EC 1.2.1.3). Catalysed by aldehyde dehydrogenase (NAD+): Aldh, 124185455.
trans-3-Chloroallyl aldehyde <=> trans-3-Chloro-2-propene-1-ol. trans-3-Chloro-2-propene-1-ol + NAD+ <=> trans-3-Chloroallyl aldehyde + NADH + H+ (R05233, EC 1.1.1.1). Catalysed by S-(hydroxymethyl)glutathione dehydrogenase / alcohol dehydrogenase: Fdh.
cis-3-Chloroacrylic acid <=> cis-3-Chloroallyl aldehyde. cis-3-Chloroallyl aldehyde + H2O <=> cis-3-Chloroacrylic acid + 2 H+ (R05238, EC 1.2.1.3). Catalysed by aldehyde dehydrogenase (NAD+): Aldh, 124185455.
cis-3-Chloroallyl aldehyde <=> cis-3-Chloro-2-propene-1-ol. cis-3-Chloro-2-propene-1-ol + NAD+ <=> cis-3-Chloroallyl aldehyde + NADH + H+ (R05234, EC 1.1.1.1). Catalysed by S-(hydroxymethyl)glutathione dehydrogenase / alcohol dehydrogenase: Fdh.
Chloroacetic acid <=> Chloroacetaldehyde. Chloroacetaldehyde + NAD+ + H2O <=> Chloroacetic acid + NADH + H+ (R05286, EC 1.2.1.3). Catalysed by aldehyde dehydrogenase (NAD+): Aldh, 124185455.
Reduced riboflavin <=> Riboflavin. Reduced riboflavin + NADP+ <=> Riboflavin + NADPH + H+ (R05707, EC 1.5.1.30). Catalysed by biliverdin reductase / flavin reductase: 124183337.
1-Phosphatidyl-1D-myo-inositol 3,5-bisphosphate <=> 1-Phosphatidyl-1D-myo-inositol 3-phosphate. ATP + 1-Phosphatidyl-1D-myo-inositol 3-phosphate <=> ADP + 1-Phosphatidyl-1D-myo-inositol 3,5-bisphosphate (R05802, EC 2.7.1.150). Catalysed by 1-phosphatidylinositol-3-phosphate 5-kinase: fab1 (124175123).
Forssman antigen <=> Globoside. H2O + Forssman antigen <=> N-Acetyl-D-galactosamine + Globoside (R05966, EC 3.2.1.49). Catalysed by alpha-N-acetylgalactosaminidase: 124185637.
Globo-H <=> Galactosylgloboside. GDP-L-fucose + Galactosylgloboside <=> GDP + Globo-H (R05968, EC 2.4.1.69). Catalysed by galactoside 2-L-fucosyltransferase 1/2: 124184711.
L-Allothreonine <=> Glycine. L-Allothreonine <=> Glycine + Acetaldehyde (R06171, EC 4.1.2.48). Catalysed by threonine aldolase: 124174616.
Gal-TypeIIA glycolipid <=> Type IIIH glycolipid. GDP-L-fucose + Gal-TypeIIA glycolipid <=> GDP + Type IIIH glycolipid (R06031, EC 2.4.1.69). Catalysed by galactoside 2-L-fucosyltransferase 1/2: 124184711.
15(S)-HPETE <=> (15S)-15-Hydroxy-5,8,11-cis-13-trans-eicosatetraenoate. 2 Glutathione + 15(S)-HPETE <=> Glutathione disulfide + (15S)-15-Hydroxy-5,8,11-cis-13-trans-eicosatetraenoate + H2O (R07035, EC 1.11.1.12). Catalysed by phospholipid-hydroperoxide glutathione peroxidase: 124186366.
1-(1-Alkenyl)-sn-glycero-3-phosphoethanolamine <=> O-1-Alk-1-enyl-2-acyl-sn-glycero-3-phosphoethanolamine. O-1-Alk-1-enyl-2-acyl-sn-glycero-3-phosphoethanolamine + H2O <=> 1-(1-Alkenyl)-sn-glycero-3-phosphoethanolamine + Carboxylate (R07379, EC 3.1.1.4). Catalysed by secretory phospholipase A2: 124177867, 124179704, GXIVsPLA2, 124187980; calcium-independent phospholipase A2: 124182041, iPLA2-VIA.
1-(1-Alkenyl)-sn-glycero-3-phosphoethanolamine <=> 1-(1-Alkenyl)-sn-glycero-3-phosphate. 1-(1-Alkenyl)-sn-glycero-3-phosphoethanolamine + H2O <=> 1-(1-Alkenyl)-sn-glycero-3-phosphate + Ethanolamine (R07388, EC 3.1.4.39). Catalysed by lysophospholipase D: 124175057.
9-cis-Retinal <=> 9-cis-Retinoic acid. 9-cis-Retinal + NAD+ + H2O <=> 9-cis-Retinoic acid + NADH + H+ (R08385, EC 1.2.1.36). Catalysed by retinal dehydrogenase: 124185422, 124185431, 124185436, 124185441, 124185448.
9-cis-Retinol <=> 9-cis-Retinal. 9-cis-Retinol + NADP+ <=> 9-cis-Retinal + NADPH + H+ (R08383, EC 1.1.1.-). Catalysed by dehydrogenase/reductase SDR family member 4: DHRS4; retinol dehydrogenase 12: 124174383, 124174384, 124174385, 124174386, 124185944.
N-Acetyl-D-galactosamine <=> N-Acetyl-alpha-D-galactosamine 1-phosphate. N-Acetyl-D-galactosamine + ATP <=> N-Acetyl-alpha-D-galactosamine 1-phosphate + ADP (R08967, EC 2.7.1.157). Catalysed by N-acetylgalactosamine kinase: Galk (124175423).
Prostaglandin F2alpha <=> Prostaglandin H2. Thioredoxin + Prostaglandin H2 <=> Thioredoxin disulfide + Prostaglandin F2alpha (R09506, EC 1.11.1.20). Catalysed by prostamide/prostaglandin F2alpha synthase: 124179436.
FADH2 <=> FAD. FAD + NADPH + H+ <=> FADH2 + NADP+ (R09520, EC 1.5.1.30). Catalysed by biliverdin reductase / flavin reductase: 124183337.
Phosphatidylinositol-3,4,5-trisphosphate <=> 1-Phosphatidyl-1D-myo-inositol 3,4-bisphosphate. Phosphatidylinositol-3,4,5-trisphosphate + H2O <=> 1-Phosphatidyl-1D-myo-inositol 3,4-bisphosphate + Orthophosphate (R09827, EC 3.1.3.36). Catalysed by inositol polyphosphate 5-phosphatase INPP5B/F: Ocrl; inositol polyphosphate 5-phosphatase INPP5E: INPP5E; synaptojanin: Synj.
Leukotriene C4 <=> Leukotriene D4. Leukotriene C4 + H2O <=> Leukotriene D4 + L-Glutamate (R09875, EC 3.4.19.14). Catalysed by gamma-glutamyltranspeptidase / glutathione hydrolase / leukotriene-C4 hydrolase: 124179054, 124183396.
2,3-Epoxymenaquinone <=> Menaquinone. 2,3-Epoxymenaquinone + Dithiothreitol <=> Menaquinone + Oxidized dithiothreitol + H2O (R09992, EC 1.17.4.4). Catalysed by vitamin-K-epoxide reductase (warfarin-sensitive): Vkor.
Very-long-chain (3R)-3-hydroxyacyl-CoA <=> Very-long-chain 3-oxoacyl-CoA. Very-long-chain (3R)-3-hydroxyacyl-CoA + NADP+ <=> Very-long-chain 3-oxoacyl-CoA + NADPH + H+ (R10826, EC 1.1.1.330). Catalysed by 17beta-estradiol 17-dehydrogenase / very-long-chain 3-oxoacyl-CoA reductase: 124179778, 124183252.
Very-long-chain (3R)-3-hydroxyacyl-CoA <=> Very-long-chain trans-2,3-dehydroacyl-CoA. Very-long-chain (3R)-3-hydroxyacyl-CoA <=> Very-long-chain trans-2,3-dehydroacyl-CoA + H2O (R10827, EC 4.2.1.134). Catalysed by very-long-chain (3R)-3-hydroxyacyl-CoA dehydratase: Hacd1 (124179990), Hacd2 (124183775).
1-Phosphatidyl-1D-myo-inositol 3,5-bisphosphate <=> 1-Phosphatidyl-1D-myo-inositol 5-phosphate. 1-Phosphatidyl-1D-myo-inositol 3,5-bisphosphate + H2O <=> 1-Phosphatidyl-1D-myo-inositol 5-phosphate + Orthophosphate (R10928, EC 3.1.3.95). Catalysed by myotubularin-related protein 1/2: mtm (124178159); myotubularin-related protein 3/4: 124176612; myotubularin-related protein 6/7/8: Mtmr6 (124185633); myotubularin-related protein 14: EDTP (124183879).
1-Phosphatidyl-1D-myo-inositol 5-phosphate <=> 1-Phosphatidyl-D-myo-inositol 4,5-bisphosphate. ATP + 1-Phosphatidyl-1D-myo-inositol 5-phosphate <=> ADP + 1-Phosphatidyl-D-myo-inositol 4,5-bisphosphate (R05803, EC 2.7.1.149). Catalysed by 1-phosphatidylinositol-5-phosphate 4-kinase: PIP4K (124179666).
(S)-2-Aminobutanoate <=> 2-Oxobutanoate. (S)-2-Aminobutanoate + 2-Oxoglutarate <=> 2-Oxobutanoate + L-Glutamate (R10991, EC 2.6.1.42). Catalysed by branched-chain amino acid aminotransferase: Bcat.
(S)-2-Aminobutanoate <=> 2-Oxobutanoate. L-Alanine + 2-Oxobutanoate <=> Pyruvate + (S)-2-Aminobutanoate (R10992, EC 2.6.1.44). Catalysed by alanine-glyoxylate transaminase / (R)-3-amino-2-methylpropionate-pyruvate transaminase: 124175554.
(S)-2-Aminobutanoate <=> gamma-L-Glutamyl-L-2-aminobutyrate. ATP + L-Glutamate + (S)-2-Aminobutanoate <=> ADP + Orthophosphate + gamma-L-Glutamyl-L-2-aminobutyrate (R10993, EC 6.3.2.2). Catalysed by glutamate---cysteine ligase catalytic subunit: Gclc; glutamate---cysteine ligase regulatory subunit: Gclm.
gamma-L-Glutamyl-L-2-aminobutyrate <=> Ophthalmate. ATP + gamma-L-Glutamyl-L-2-aminobutyrate + Glycine <=> ADP + Orthophosphate + Ophthalmate (R10994, EC 6.3.2.3). Catalysed by glutathione synthase: 124174894, 124178519.
1-Phosphatidyl-1D-myo-inositol 3,5-bisphosphate <=> 1-Phosphatidyl-1D-myo-inositol 3-phosphate. 1-Phosphatidyl-1D-myo-inositol 3,5-bisphosphate + H2O <=> 1-Phosphatidyl-1D-myo-inositol 3-phosphate + Orthophosphate (R12124, EC 3.1.3.-). Catalysed by phosphatidylinositol 3,5-bisphosphate 5-phosphatase: FIG4 (124177750).
Polyprenol <=> Dolichol. Dolichol + NADP+ <=> Polyprenol + NADPH + H+ (R12299, EC 1.3.1.94). Catalysed by 3-oxo-5-alpha-steroid 4-dehydrogenase 3 / polyprenol reductase: 124184252.
Dolichol <=> Dolichyl phosphate. CTP + Dolichol <=> CDP + Dolichyl phosphate (R01018, EC 2.7.1.108). Catalysed by dolichol kinase: Dolk (124184263).
Dolichal <=> ditrans,polycis-Polyprenal. Dolichal + NADP+ <=> ditrans,polycis-Polyprenal + NADPH + H+ (R13444, EC 1.3.1.94). Catalysed by 3-oxo-5-alpha-steroid 4-dehydrogenase 3 / polyprenol reductase: 124184252.
C22972 <=> C22966 + Hexadecanoic acid. C22972 + H2O <=> C22966 + Hexadecanoic acid (R12687, EC 3.-.-.-). Catalysed by GPI inositol-deacylase: PGAP1.
C22966 <=> C22967. C22966 + H2O <=> C22967 + Unsaturated fatty acid (R13395, EC 3.1.1.-). Catalysed by post-GPI attachment to proteins factor 3: PGAP3.
Acyl-[acyl-carrier protein] + Malonyl-[acyl-carrier protein] <=> 3-Oxoacyl-[acyl-carrier protein] + CO2 + Acyl-carrier protein (R02768, EC 2.3.1.179). Catalysed by 3-oxoacyl-[acyl-carrier-protein] synthase II: 124183544.

Other genes on the map:
RFeSP (124178408): cytochrome b-c1 complex subunit Rieske, mitochondrial isoform X1 [K00411; EC 7.1.1.8]
124182004: cytochrome b-c1 complex subunit Rieske, mitochondrial-like [K00411; EC 7.1.1.8]
124178696: LOW QUALITY PROTEIN: cytochrome b-like [K00412]
124187446: LOW QUALITY PROTEIN: cytochrome b-like [K00412]
124187551: LOW QUALITY PROTEIN: cytochrome b-like [K00412]
124187552: LOW QUALITY PROTEIN: cytochrome b-like [K00412]
124187561: LOW QUALITY PROTEIN: cytochrome b-like [K00412]
124187562: LOW QUALITY PROTEIN: cytochrome b-like [K00412]
Cyt-c1 (124186141): cytochrome c1, heme protein, mitochondrial-like [K00413]
124178925: cytochrome b-c1 complex subunit 1, mitochondrial-like [K00414]
UQCR-C2 (124186720): cytochrome b-c1 complex subunit 2, mitochondrial [K00415]
124184081: cytochrome b-c1 complex subunit 7-like isoform X1 [K00417]
UQCR-Q (124182578): cytochrome b-c1 complex subunit 8 [K00418]
ox (124178769): cytochrome b-c1 complex subunit 9 isoform X1 [K00419]
124175519: acyl-CoA Delta-9 desaturase-like [K00507; EC 1.14.19.1]
124177129: stearoyl-CoA desaturase 5-like [K00507; EC 1.14.19.1]
124177956: delta(9)-fatty-acid desaturase fat-6-like [K00507; EC 1.14.19.1]
124179384: acyl-CoA Delta(11) desaturase-like [K00507; EC 1.14.19.1]
124180792: acyl-CoA Delta-9 desaturase-like isoform X1 [K00507; EC 1.14.19.1]
124187786: acyl-CoA Delta-9 desaturase-like [K00507; EC 1.14.19.1]
124187788: acyl-CoA Delta12-desaturase-like [K00507; EC 1.14.19.1]
124187790: acyl-CoA Delta-9 desaturase [K00507; EC 1.14.19.1]
124188092: acyl-CoA Delta-9 desaturase-like isoform X1 [K00507; EC 1.14.19.1]
124188194: acyl-CoA Delta-9 desaturase-like isoform X1 [K00507; EC 1.14.19.1]
Hsepi (124176075): D-glucuronyl C5-epimerase [K01793; EC 5.1.3.17]
ATPsynB (124186082): ATP synthase subunit b, mitochondrial [K02127]
ATPsynC (124185049): ATP synthase lipid-binding protein, mitochondrial [K02128]
ATPsynE (124183125): uncharacterized protein LOC124183125 [K02129]
ATPsynF (124181055): putative ATP synthase subunit f, mitochondrial [K02130]
ATPsynCF6 (124181331): ATP synthase-coupling factor 6, mitochondrial [K02131]
blw (124183183): ATP synthase subunit alpha, mitochondrial [K02132]
ATPsynbeta (124181146): ATP synthase subunit beta, mitochondrial [K02133; EC 7.1.2.2]
ATPsyndelta (124187953): ATP synthase subunit delta, mitochondrial [K02134]
124186227: protein stunted-like isoform X1 [K02135]
ATPsyngamma (124179550): ATP synthase subunit gamma, mitochondrial [K02136]
ATPsynO (124180275): ATP synthase subunit O, mitochondrial [K02137]
124176801: ATP synthase subunit d, mitochondrial-like [K02138]
124179071: ATP synthase subunit g, mitochondrial-like [K02140]
VhaSFD (124177015): V-type proton ATPase subunit H isoform X1 [K02144]
124182039: V-type proton ATPase catalytic subunit A-like [K02145; EC 7.1.2.2]
VhaAC39-1 (124175228): V-type proton ATPase subunit d [K02146]
Vha55 (124177971): V-type proton ATPase subunit [K02147]
Vha44 (124174504): V-type proton ATPase subunit [K02148]
124177376: V-type proton ATPase subunit D-like [K02149]
Vha26 (124179867): V-type proton ATPase subunit E [K02150]
Vha14-1 (124178869): V-type proton ATPase subunit F 1 isoform X1 [K02151]
Vha13 (124177804): V-type proton ATPase subunit G [K02152]
124183248: V-type proton ATPase subunit e 2-like [K02153]
Vha100-2 (124175485): V-type proton ATPase 116 kDa subunit a1-like isoform X1 [K02154]
Vha100-1 (124179500): V-type proton ATPase 116 kDa subunit a1 isoform X1 [K02154]
Vha16 (124184634): V-type proton ATPase 16 kDa proteolipid subunit [K02155]
124178715: LOW QUALITY PROTEIN: cytochrome c oxidase subunit 1-like [K02256; EC 7.1.1.9]
124187550: LOW QUALITY PROTEIN: cytochrome c oxidase subunit 1-like [K02256; EC 7.1.1.9]
124187558: LOW QUALITY PROTEIN: cytochrome c oxidase subunit 1-like [K02256; EC 7.1.1.9]
124187559: LOW QUALITY PROTEIN: cytochrome c oxidase subunit 1-like [K02256; EC 7.1.1.9]
124187560: LOW QUALITY PROTEIN: cytochrome c oxidase subunit 1-like [K02256; EC 7.1.1.9]
Cox11 (124177737): cytochrome c oxidase assembly protein COX11, mitochondrial [K02258]
124187554: LOW QUALITY PROTEIN: cytochrome c oxidase subunit 2-like [K02261]
124187555: LOW QUALITY PROTEIN: cytochrome c oxidase subunit 2-like [K02261]
124187563: LOW QUALITY PROTEIN: cytochrome c oxidase subunit 2-like [K02261]
COX4 (124177616): cytochrome c oxidase subunit 4 isoform 1, mitochondrial [K02263]
124183309: cytochrome c oxidase subunit 4 isoform 1, mitochondrial-like [K02263]
COX5A (124183521): cytochrome c oxidase subunit 5A, mitochondrial [K02264]
124174712: cytochrome c oxidase subunit 5B, mitochondrial-like [K02265]
124183409: cytochrome c oxidase subunit 6A2, mitochondrial-like [K02266]
COX6B (124175172): cytochrome c oxidase subunit 12, mitochondrial [K02267]
Cox6c (124176351): cytochrome c oxidase subunit 6C [K02268]
COX7C (124179610): cytochrome c oxidase subunit 7C, mitochondrial-like [K02272]
Oscillin (124184476): glucosamine-6-phosphate isomerase isoform X1 [K02564; EC 3.5.99.6]
sfl (124188030): bifunctional heparan sulfate N-deacetylase/N-sulfotransferase isoform X1 [K02577; EC 3.5.1.-, 2.8.2.8]
124186175: acetyl-coenzyme [K03372; EC 2.3.1.-]
VhaPPA1-1 (124183300): V-type proton ATPase 21 kDa proteolipid subunit [K03661]
124186178: V-type proton ATPase subunit S1-like [K03662]
ND-18 (124180941): NADH dehydrogenase [ubiquinone] iron-sulfur protein 4, mitochondrial [K03937]
ND-15 (124187891): uncharacterized protein LOC124187891 [K03938]
ND-13A (124175246): NADH dehydrogenase [ubiquinone] iron-sulfur protein 6, mitochondrial [K03939]
ND-MWFE (124175545): uncharacterized protein LOC124175545 [K03945]
ND-B8 (124183215): NADH dehydrogenase [ubiquinone] 1 alpha subcomplex subunit 2 [K03946]
ND-MLRQ (124187699): cytochrome c oxidase subunit NDUFA4 [K03948]
ND-13B (124186273): NADH dehydrogenase [ubiquinone] 1 alpha subcomplex subunit 5 [K03949]
ND-B14 (124174705): NADH dehydrogenase [ubiquinone] 1 alpha subcomplex subunit 6 [K03950]
124178194: NADH dehydrogenase [ubiquinone] 1 alpha subcomplex subunit 7-like [K03951]
ND-19 (124180360): NADH dehydrogenase [ubiquinone] 1 alpha subcomplex subunit 8 [K03952]
ND-39 (124185846): NADH dehydrogenase [ubiquinone] 1 alpha subcomplex subunit 9, mitochondrial [K03953]
ND-42 (124180264): NADH dehydrogenase [ubiquinone] 1 alpha subcomplex subunit 10, mitochondrial [K03954]
ND-B14.7 (124183609): uncharacterized protein LOC124183609 [K03956]
ND-MNLL (124174733): NADH dehydrogenase [ubiquinone] 1 beta subcomplex subunit 1 [K03957]
Ndufb2 (124185466): NADH dehydrogenase [ubiquinone] 1 beta subcomplex subunit 2, mitochondrial-like [K03958]
ND-B15 (124180855): NADH dehydrogenase [ubiquinone] 1 beta subcomplex subunit 4 [K03960]
ND-SGDH (124179674): NADH dehydrogenase [ubiquinone] 1 beta subcomplex subunit 5, mitochondrial [K03961]
ND-B17 (124180830): uncharacterized protein LOC124180830 [K03962]
ND-B18 (124179900): NADH dehydrogenase [ubiquinone] 1 beta subcomplex subunit 7 [K03963]
ND-ASHI (124178488): NADH dehydrogenase [ubiquinone] 1 beta subcomplex subunit 8, mitochondrial [K03964]
ND-B22 (124184261): NADH dehydrogenase [ubiquinone] 1 beta subcomplex subunit 9 [K03965]
ND-PDSW (124179763): NADH dehydrogenase [ubiquinone] 1 beta subcomplex subunit 10 [K03966]
ND-B14.5B (124178136): NADH dehydrogenase [ubiquinone] 1 subunit C2 [K03968]
GAA1 (124177121): glycosylphosphatidylinositol anchor attachment 1 protein isoform X1 [K05289]
PIG-K (124188079): putative GPI-anchor transamidase [K05290]
PIG-S (124177334): GPI transamidase component PIG-S [K05291]
PIG-T (124183114): GPI transamidase component PIG-T [K05292]
PIG-U (124178889): phosphatidylinositol glycan anchor biosynthesis class U protein isoform X1 [K05293]
124185771: cytochrome c-1-like [K08738]
124188000: cytochrome c-2 [K08738]
NP15.6 (124180289): NADH dehydrogenase [ubiquinone] 1 beta subcomplex subunit 11, mitochondrial [K11351]
ND-B17.2 (124179999): probable NADH dehydrogenase [ubiquinone] 1 alpha subcomplex subunit 12 [K11352]
ND-B16.6 (124177921): NADH dehydrogenase [ubiquinone] 1 alpha subcomplex subunit 13 [K11353]
124181359: cytochrome P450 307a1-like [K14939]
124184877: cytochrome P450 307a1-like [K14939]
124174736: 6-phosphofructo-2-kinase/fructose-2, 6-bisphosphatase-like isoform X1 [K19028; EC 2.7.1.105, 3.1.3.46]
Pfrx (124176769): 6-phosphofructo-2-kinase/fructose-2, 6-bisphosphatase 1 isoform X1 [K19029; EC 2.7.1.105, 3.1.3.46]
124183537: aromatic-L-amino-acid decarboxylase-like isoform X1 [K22329; EC 4.1.1.25]
124183542: aromatic-L-amino-acid decarboxylase-like [K22329; EC 4.1.1.25]
124180526: fumarylacetoacetate hydrolase domain-containing protein 2A isoform X1 [K29029; EC 5.3.2.2]

Name of this pathway: Metabolic pathways - Neodiprion fabricii
KEGG pathway nfb01100

Modules complete in this genome:
Serine biosynthesis, glycerate-3P => serine (M00020)
GABA (gamma-Aminobutyrate) shunt (M00027)
C10-C20 isoprenoid biosynthesis, non-plant eukaryotes (M00367)
Methionine degradation (M00035)
Pyrimidine degradation, uracil => beta-alanine, thymine => 3-aminoisobutanoate (M00046)
Guanine ribonucleotide biosynthesis, IMP => GDP,GTP (M00050)
Pyrimidine ribonucleotide biosynthesis, UMP => UDP/UTP,CDP/CTP (M00052)
Inositol phosphate metabolism, PI=> PIP2 => Ins(1,4,5)P3 => Ins(1,3,4,5)P4 (M00130)
Polyamine biosynthesis, arginine => ornithine => putrescine (M00134)
Lysine degradation, lysine => saccharopine => acetoacetyl-CoA (M00032)
Deoxyribonucleotide biosynthesis, ADP/GDP/CDP/UDP => dATP/dGTP/dCTP/dUTP (M00053)
Leucine degradation, leucine => acetoacetate + acetyl-CoA (M00036)
beta-Oxidation, acyl-CoA synthesis (M00086)
C1-unit interconversion, eukaryotes (M00141)
Glycosaminoglycan biosynthesis, linkage tetrasaccharide (M00057)
Glycosaminoglycan biosynthesis, chondroitin sulfate backbone (M00058)
Glycosaminoglycan biosynthesis, heparan sulfate backbone (M00059)
Cysteine biosynthesis, homocysteine + serine => cysteine (M00338)
Tyrosine degradation, tyrosine => homogentisate (M00044)
NADH dehydrogenase (ubiquinone) Fe-S protein/flavoprotein complex, mitochondria (M00143)
Succinate dehydrogenase (ubiquinone) (M00148)
Citrate cycle, first carbon oxidation, oxaloacetate => 2-oxoglutarate (M00010)
Citrate cycle, second carbon oxidation, 2-oxoglutarate => oxaloacetate (M00011)
Glycolysis, core module involving three-carbon compounds (M00002)
Gluconeogenesis, oxaloacetate => fructose-6P (M00003)
Pentose phosphate pathway (Pentose phosphate cycle) (M00004)
PRPP biosynthesis, ribose-5P => PRPP (M00005)
Pentose phosphate pathway, oxidative phase, glucose-6P => ribulose-5P (M00006)
Glycolysis (Embden-Meyerhof pathway), glucose => pyruvate (M00001)
Glutathione biosynthesis, glutamate => glutathione (M00118)
Fatty acid elongation in endoplasmic reticulum (M00415)
Pentose phosphate pathway, non-oxidative phase, fructose-6P => ribose-5P (M00007)
Citrate cycle (TCA cycle, Krebs cycle) (M00009)
Glucuronate pathway (uronate pathway) (M00014)
Proline biosynthesis, glutamate => proline (M00015)
Coenzyme A biosynthesis, pantothenate => CoA (M00120)
C5 isoprenoid biosynthesis, mevalonate pathway (M00095)
Acylglycerol degradation (M00098)
Sphingosine biosynthesis (M00099)
Sphingosine degradation (M00100)
Cytochrome bc1 complex respiratory unit (M00151)
UDP-Glc biosynthesis, Glc => UDP-Glc (M00549)
Glycine cleavage system (M00621)
Galactose degradation, Leloir pathway, galactose => alpha-D-glucose-1P (M00632)
UDP-Gal biosynthesis, Gal => UDP-Gal (M00554)
N-glycosylation by oligosaccharyltransferase (M00072)
N-glycan precursor trimming (M00073)
V-type ATPase, eukaryotes (M00160)
Fatty acid biosynthesis, initiation (M00082)
Fatty acid biosynthesis, elongation (M00083)
Pyruvate oxidation, pyruvate => acetyl-CoA (M00307)
Fatty acid elongation in mitochondria (M00085)
beta-Oxidation (M00087)
Triacylglycerol biosynthesis (M00089)
Phosphatidylcholine (PC) biosynthesis, choline => PC (M00090)
Phosphatidylethanolamine (PE) biosynthesis, ethanolamine => PE (M00092)
Ceramide biosynthesis (M00094)
Heme biosynthesis, animals and fungi, glycine => heme (M00868)
Tetrahydrobiopterin biosynthesis, GTP => BH4 (M00842)
Glycogen degradation, glycogen => glucose-6P (M00855)
Molybdenum cofactor biosynthesis, GTP => molybdenum cofactor (M00880)
UDP-GlcNAc biosynthesis, eukaryotes, Fru-6P => UDP-GlcNAc (M00892)
Pyrimidine deoxyribonucleotide biosynthesis, UDP => dTTP (M00938)
Proline degradation, proline => glutamate (M00970)
Proline metabolism (M00972)
Guanine ribonucleotide degradation, GMP => Urate (M00959)
Adenine ribonucleotide degradation, AMP => Urate (M00958)
GDP-L-Fuc biosynthesis, GDP-Man => GDP-L-Fuc (M01016)
GPI-anchor remodeling (M00983)
Molting hormone biosynthesis, insects, 2,22,25-trideoxyecdysone => ecdysone => 20-hydroxyecdysone (M01013)
UDP-GlcNAc biosynthesis, GlcNAc => UDP-GlcNAc (M01003)
GDP-Man biosynthesis, Man => GDP-Man (M01015)
Juvenile hormone biosynthesis, insects, farnesyl-PP => juvenile hormone III (M01047)
GDP-Man biosynthesis, Fru-6P => GDP-Man (M01000)

Related pathways:
Glycolysis / Gluconeogenesis; Citrate cycle (TCA cycle); Pentose phosphate pathway; Pentose and glucuronate interconversions; Fructose and mannose metabolism; Galactose metabolism; Ascorbate and aldarate metabolism; Fatty acid biosynthesis; Fatty acid elongation; Fatty acid degradation; Steroid biosynthesis; Ubiquinone and other terpenoid-quinone biosynthesis; Oxidative phosphorylation; Arginine biosynthesis; Purine metabolism; Caffeine metabolism; Pyrimidine metabolism; Alanine, aspartate and glutamate metabolism; Glycine, serine and threonine metabolism; Cysteine and methionine metabolism; Valine, leucine and isoleucine degradation; Valine, leucine and isoleucine biosynthesis; Lysine degradation; Arginine and proline metabolism; Histidine metabolism; Tyrosine metabolism; Phenylalanine metabolism; Tryptophan metabolism; Phenylalanine, tyrosine and tryptophan biosynthesis; beta-Alanine metabolism; Taurine and hypotaurine metabolism; Phosphonate and phosphinate metabolism; Selenocompound metabolism; D-Amino acid metabolism; Glutathione metabolism; Starch and sucrose metabolism; N-Glycan biosynthesis; Other glycan degradation; Mucin type O-glycan biosynthesis; Various types of N-glycan biosynthesis; Other types of O-glycan biosynthesis; Mannose type O-glycan biosynthesis; Amino sugar and nucleotide sugar metabolism; Glycosaminoglycan degradation; Glycosaminoglycan biosynthesis - chondroitin sulfate / dermatan sulfate; Glycosaminoglycan biosynthesis - heparan sulfate / heparin; Glycerolipid metabolism; Inositol phosphate metabolism; Glycosylphosphatidylinositol (GPI)-anchor biosynthesis; Glycerophospholipid metabolism; Ether lipid metabolism; Arachidonic acid metabolism; alpha-Linolenic acid metabolism; Sphingolipid metabolism; Glycosphingolipid biosynthesis - lacto and neolacto series; Glycosphingolipid biosynthesis - globo and isoglobo series; Glycosphingolipid biosynthesis - ganglio series; Pyruvate metabolism; Glyoxylate and dicarboxylate metabolism; Propanoate metabolism; Butanoate metabolism; One carbon pool by folate; Thiamine metabolism; Riboflavin metabolism; Vitamin B6 metabolism; Nicotinate and nicotinamide metabolism; Pantothenate and CoA biosynthesis; Biotin metabolism; Lipoic acid metabolism; Folate biosynthesis; Retinol metabolism; Porphyrin metabolism; Terpenoid backbone biosynthesis; Nitrogen metabolism; Sulfur metabolism; Metabolism of xenobiotics by cytochrome P450; Insect hormone biosynthesis; Drug metabolism - cytochrome P450; Drug metabolism - other enzymes; Biosynthesis of unsaturated fatty acids
